AGORA2 Shigella dysenteriae 225 75: Starch and sucrose metabolism
Organism: Shigella dysenteriae 225 75
14 reactions and 9 genes.

- Maltose + maltotriose → D-glucose + Maltotetraose in the cytosol. Amylomaltase (maltotriose) (EC 2.4.1.25), encoded by BD80_RS04660.
- Maltose + Maltotetraose → D-glucose + maltopentaose in the cytosol. Amylomaltase (maltotetraose) (EC 2.4.1.25), encoded by BD80_RS04660.
- Maltose + maltopentaose → D-glucose + Maltohexaose in the cytosol. Amylomaltase (maltopentaose) (EC 2.4.1.25), encoded by BD80_RS04660.
- Maltose + Maltohexaose → D-glucose + maltoheptaose in the cytosol. Amylomaltase (maltohexaose) (EC 2.4.1.25), encoded by BD80_RS04660.
- maltoheptaose + phosphate ⇌ D-Glucose 1-phosphate + Maltohexaose in the cytosol. Maltodextrin phosphorylase (maltoheptaose) (EC 2.4.1.1), encoded by BD80_RS04655.
- maltopentaose + phosphate ⇌ D-Glucose 1-phosphate + Maltotetraose in the cytosol. Maltodextrin phosphorylase (maltopentaose) (EC 2.4.1.1), encoded by BD80_RS04655.
- Maltohexaose + phosphate ⇌ D-Glucose 1-phosphate + maltopentaose in the cytosol. Maltodextrin phosphorylase (maltohexaose) (EC 2.4.1.1), encoded by BD80_RS04655.
- cellobiose + H2O ⇌ 2 beta D-glucose in the cytosol. 1,4-beta-D-Glucan glucohydrolase, reversible (EC 3.2.1.21), encoded by BD80_RS12120.
- ADP alpha-D-glucoside(2-) → ADP + Glycogen + H+ in the cytosol. glycogen synthase (ADPGlc) (EC 2.4.1.21), encoded by BD80_RS04580.
- Glycogen + phosphate → D-Glucose 1-phosphate in the cytosol. glycogen phosphorylase, encoded by BD80_RS04655 or BD80_RS04585.
- Acetyl-CoA + Maltose ⇌ Acetyl-maltose + CoA in the cytosol. maltose O-acetyltransferase (EC 2.3.1.79), encoded by BD80_RS18995.
- H2O + alpha,alpha-Trehalose 6-phosphate → D-Glucose 6-phosphate + D-glucose in the cytosol. trehalose-6-phosphate hydrolase (EC 3.2.1.93), encoded by BD80_RS01780.
- H2O + Trehalose → 2 D-glucose in the cytosol. Alpha, Alpha-Trehalase (EC 3.2.1.28), encoded by BD80_RS21270.
- H2O + UDPglucose → D-Glucose 1-phosphate + 2 H+ + UMP in the cytosol. UDPglucose Pyrophosphohydrolase (EC 3.6.1.45, 3.6.1.8, 3.6.1.9), encoded by BD80_RS19095.